A KEGG organism pathway
Organism: Legionella pneumophila Lens (serogroup 1) (Prokaryotes > Bacteria > other Gammaproteobacteria > Legionella)
Derived from the reference map by orthology, which does not show that the pathway is active here.

Genes
mfd (lpl0983): Transcription-repair coupling factor [K03723; EC 5.6.2.4]
uvrA (lpl0427): excinuclease ABC subunit A [K03701]
uvrB (lpl0074): excinuclease ABC subunit B [K03702]
uvrC (lpl2570): hypothetical protein [K03703]
uvrD (lpl1807): DNA helicase II [K03657; EC 5.6.2.4]
polA (lpl0099): DNA polymerase I [K02335; EC 2.7.7.7]
lig (lpl0987): DNA ligase [K01972; EC 6.5.1.2]

This pathway is Nucleotide excision repair - Legionella pneumophila Lens (serogroup 1).
KEGG pathway lpf03420
Class: Genetic Information Processing > Replication and repair
